Phenylalanine, tyrosine and tryptophan biosynthesis in an organism or community that the file does not name
Subsystem of iCTH665 (maranasgroup/iCTH669), a genome-scale metabolic model of an organism or community that the file does not name. It holds 10 reactions and 12 genes.
The model file names no subsystems; reactions are grouped by the subsystem or pathway that their identifiers have in BiGG, VMH, KEGG or MetaCyc, so a group may be only a fragment of its pathway.

1. Chorismate synthase, EC 4.2.3.5
   5 O 1 Carboxyvinyl 3 phosphoshikimate c → Chorismate_c + Phosphate_c  (cytosol)
   Genes: GenBank_chorismate_synthase_Clo1313_1491

2. L-serine hydrolyase, EC 4.2.1.20
   Indoleglycerol phosphate c + L Serine c → Glyceraldehyde3 phosphate c + H2O_c + L Tryptophan c  (cytosol)
   Genes: GenBank_tryptophan_synthase,_beta_subunit_Clo1313_0836 or GenBank_tryptophan_synthase,_alpha_subunit_Clo1313_0837 or GenBank_pyridoxal__phosphate_dependent_TrpB__like_enzyme_Clo1313_1046

3. 3-deoxy-7-phosphoheptulonate synthase, EC 2.5.1.54
   D Erythrose4 phosphate c + H2O_c + Phosphoenolpyruvate_c → DAHP_c + Phosphate_c  (cytosol)
   Genes: GenBank_phospho__2__dehydro__3__deoxyheptonate_aldolase_Clo1313_1340 or GenBank_phospho__2__dehydro__3__deoxyheptonate_aldolase_Clo1313_2468

4. 3-deydroquinate dehydratase, EC 4.2.1.10
   5 Dehydroquinate c ⇌ 3 Dehydroshikimate c + H2O_c  (cytosol)
   Genes: GenBank_3__dehydroquinate_dehydratase,_type_II_Clo1313_1371

5. Shikimate dehydrogenase, EC 1.1.1.25, 1.1.1.282
   3 Dehydroshikimate c + H plus c + NADPH_c → NADP_c + Shikimate_c  (cytosol)
   Genes: GenBank_shikimate_5__dehydrogenase_Clo1313_1366

6. Shikimate kinase, EC 2.7.1.71
   ATP_c + Shikimate_c → ADP_c + H plus c + 3 phosphoshikimate c  (cytosol)
   Genes: GenBank_shikimate_kinase_Clo1313_0068 or GenBank_Shikimate_kinase_Clo1313_1492

7. L-Arogenate hydro-lyase, EC 4.2.1.51, 4.2.1.91
   Pretyrosine_c + H plus c → CO2_c + H2O_c + L Phenylalanine c  (cytosol)
   Genes: GenBank_Prephenate_dehydratase_Clo1313_2933

8. L-quinate:NADP+ 3-oxidoreductase, EC 1.1.1.282
   5 Dehydroquinate c + H plus c + NADPH_c → NADP_c + Quinate_c  (cytosol)
   Genes: GenBank_shikimate_5__dehydrogenase_Clo1313_1366

9. shikimate:NAD+ 3-oxidoreductase, EC 1.1.1.282
   3 Dehydroshikimate c + H plus c + NADH_c → NAD_c + Shikimate_c  (cytosol)
   Genes: GenBank_shikimate_5__dehydrogenase_Clo1313_1366

10. Phosphoribosylanthranilate isomerase, EC 5.3.1.24
   N 5 phosphoribosyl anthranilate c ⇌ 1 2 carboxyphenylamino 1 deoxyribulose 5 phosphate c  (cytosol)
   Genes: GenBank_Phosphoribosylanthranilate_isomerase_Clo1313_1348